Fructose and mannose metabolism in Mycobacterium avium subsp. paratuberculosis K-10
Subsystem of KBase model GCF_000007865.1, a genome-scale metabolic model of Mycobacterium avium subsp. paratuberculosis K-10. It holds 5 reactions and 8 genes.
The model file names no subsystems; reactions are grouped by the subsystem or pathway that their identifiers have in BiGG, VMH, KEGG or MetaCyc, so a group may be only a fragment of its pathway.

- GDP-mannose → H2O + GDP-4-dehydro-D-rhamnose in the cytosol. GDP-mannose 4,6-hydro-lyase (GDP-4-dehydro-6-deoxy-D-mannose-forming) (EC 4.2.1.47), encoded by MAP_RS06255.
- NADP + GDP-L-fucose ⇌ NADPH + H+ + GDP-4-dehydro-D-rhamnose in the cytosol. GDP-L-fucose:NADP+ 4-oxidoreductase (3,5-epimerizing) (EC 1.1.1.271), encoded by MAP_RS06260.
- NAD + Sorbitol ⇌ NADH + H+ + D-Fructose in the cytosol. D-Glucitol:NAD+ 2-oxidoreductase (EC 1.1.1.124, 1.1.1.138, 1.1.1.14), encoded by MAP_RS17095 and MAP_RS02275.
- NAD + D-Mannitol ⇌ NADH + H+ + D-Fructose in the cytosol. D-Mannitol:NAD+ 2-oxidoreductase (EC 1.1.1.11, 1.1.1.124, 1.1.1.138), encoded by MAP_RS19535 and MAP_RS04445.
- D-mannose-6-phosphate ⇌ D-Mannose1-phosphate in the cytosol. D-Mannose 6-phosphate 1,6-phosphomutase (EC 5.4.2.8), encoded by MAP_RS17330 and MAP_RS17635.